Cardiolipin Biosynthesis CL(22:6(4Z,7Z,10Z,13Z,16Z,19Z)/20:4(5Z,8Z,11Z,14Z)/18:4(6Z,9Z,12Z,15Z)/18:4(6Z,9Z,12Z,15Z)) (SMP0337189)

Organism: Mus musculus
Category: Metabolite Pathway / Metabolic

Summary:
Cardiolipin (CL) is an important component of the inner mitochondrial membrane where it constitutes about 20% of the total lipid composition. It is essential for the optimal function of numerous enzymes that are involved in mitochondrial energy metabolism (Wikipedia). Cardiolipin biosynthesis occurs mainly in the mitochondria, but there also exists an alternative synthesis route for CDP-diacylglycerol that takes place in the endoplasmic reticulum. This second route may supplement this pathway. All membrane-localized enzymes are coloured dark green in the image. First, dihydroxyacetone phosphate (or glycerone phosphate) from glycolysis is used by the cytosolic enzyme glycerol-3-phosphate dehydrogenase [NAD(+)] to synthesize sn-glycerol 3-phosphate. Second, the mitochondrial outer membrane enzyme glycerol-3-phosphate acyltransferase esterifies an acyl-group to the sn-1 position of sn-glycerol 3-phosphate to form 1-acyl-sn-glycerol 3-phosphate (lysophosphatidic acid or LPA). Third, the enzyme 1-acyl-sn-glycerol-3-phosphate acyltransferase converts LPA into phosphatidic acid (PA or 1,2-diacyl-sn-glycerol 3-phosphate) by esterifying an acyl-group to the sn-2 position of the glycerol backbone. PA is then transferred to the inner mitochondrial membrane to continue cardiolipin synthesis. Fourth, magnesium-dependent phosphatidate cytidylyltransferase catalyzes the conversion of PA into CDP-diacylglycerol. Fifth, CDP-diacylglycerol--glycerol-3-phosphate 3-phosphatidyltransferase synthesizes phosphatidylglycerophosphate (PGP). Sixth, phosphatidylglycerophosphatase and protein-tyrosine phosphatase dephosphorylates PGP to form phosphatidylglycerol (PG). Last, cardiolipin synthase catalyzes the synthesis of cardiolipin by transferring a phosphatidyl group from a second CDP-diacylglycerol to PG. It requires a divalent metal cation cofactor.

References:
PMID 3027100, PMID 3755721, PMID 3015943, PMID 1721057, PMID 16682971, PMID 16141072